One subsystem of Model Exported from COBRA Toolbox (hongzhonglu/yeast_GEM_multi_omics_analysis), a genome-scale metabolic model of Saccharomyces cerevisiae S288C: 4 reactions and 1 gene.

1. 4PP-IP5 pyrophosphorylation to 4,5-PP2-IP4
   4-diphospho-1D-myo-inositol pentakisphosphate + ATP + H+ -> 4,5-bis(diphospho)-1D-myo-inositol tetrakisphosphate + ADP  (cytoplasm)
   Genes: KCS1
   Note: model.S(601,57) curated (PR #222) | model.S(610,57) curated (PR #222)

2. 5-diphosphoinositol-1,2,3,4,6-pentakisphosphate synthase
   ATP + myo-inositol hexakisphosphate -> 5-diphospho-1D-myo-inositol pentakisphosphate + ADP  (cytoplasm)
   Genes: KCS1
   Note: model.S(601,66) curated (PR #222)

3. 6PP-IP5 pyrophosphorylation to 5,6-PP2-IP4
   6-diphospho-1D-myo-inositol pentakisphosphate + ATP + H+ -> 5,6-bis(diphospho)-1D-myo-inositol tetrakisphosphate + ADP  (cytoplasm)
   Genes: KCS1
   Note: alternative MetaNetX ID MNXR112453 (PR #220) | alternative KEGG ID R08964 (PR #220) | model.S(601,76) curated (PR #222) | model.S(610,76) curated (PR #222)

4. diphosphoinositol-1,3,4,6-tetrakisphosphate synthase
   ATP + 2 H+ + myo-inositol 1,3,4,5,6-pentakisphosphate + 2 phosphate -> 5,6-bis(diphospho)-1D-myo-inositol tetrakisphosphate + ADP + 2 H2O  (cytoplasm)
   Genes: KCS1
   Note: model.S(601,315) curated (PR #222)

Subsystem: Phosphatidylinositol signaling system